A KEGG organism pathway
Organism: Pantoea sp. MT58 (Prokaryotes > Bacteria > Enterobacteria > Pantoea)
Derived from the reference map by orthology, which does not show that the pathway is active here.
Only part of this genome's gene assignments is listed here.

[Reaction sequence 1]
(1) 3-Phospho-D-glycerate => 3-Phosphonooxypyruvate. 3-Phospho-D-glycerate + NAD+ <=> 3-Phosphonooxypyruvate + NADH + H+ (R01513, EC 1.1.1.95). Catalysed by D-3-phosphoglycerate dehydrogenase / 2-oxoglutarate reductase: serA (IAI47_03725).
(2) 3-Phosphonooxypyruvate => O-Phospho-L-serine. O-Phospho-L-serine + 2-Oxoglutarate <=> 3-Phosphonooxypyruvate + L-Glutamate (R04173, EC 2.6.1.52). Catalysed by phosphoserine aminotransferase: serC (IAI47_12865).
(3) O-Phospho-L-serine => L-Serine. O-Phospho-L-serine + H2O <=> L-Serine + Orthophosphate (R00582, EC 3.1.3.3). Catalysed by phosphoserine phosphatase: serB (IAI47_16350).

[Further reactions]
* 2-Phospho-D-glycerate <=> Phosphoenolpyruvate. 2-Phospho-D-glycerate <=> Phosphoenolpyruvate + H2O (R00658, EC 4.2.1.11). Catalysed by enolase 1/2/3: eno (IAI47_04135).
* Phosphoenolpyruvate => Oxaloacetate. Orthophosphate + Oxaloacetate <=> H2O + Phosphoenolpyruvate + CO2 (R00345, EC 4.1.1.31). Catalysed by phosphoenolpyruvate carboxylase: ppc (IAI47_00895).
* Oxaloacetate => (S)-Malate. (S)-Malate + NAD+ <=> Oxaloacetate + NADH + H+ (R00342, EC 1.1.1.37). Catalysed by malate dehydrogenase: mdh (IAI47_02520).
* Acetate <=> Acetyl phosphate. ATP + Acetate <=> ADP + Acetyl phosphate (R00315, EC 2.7.2.1). Catalysed by acetate kinase: ackA (IAI47_06325).
* Acetyl phosphate <=> Acetyl-CoA. Acetyl-CoA + Orthophosphate <=> CoA + Acetyl phosphate (R00230, EC 2.3.1.8). Catalysed by phosphate acetyltransferase: pta (IAI47_06320).
* Acetate <=> Acetyl-CoA. ATP + Acetate + CoA <=> AMP + Diphosphate + Acetyl-CoA (R00235, EC 6.2.1.1). Catalysed by acetyl-CoA synthetase: acs (IAI47_17715).
* (2R)-3-Sulfolactate => 3-Sulfopyruvate. (2R)-3-Sulfolactate + NAD+ <=> 3-Sulfopyruvate + NADH + H+ (R07136, EC 1.1.1.37). Catalysed by malate dehydrogenase: mdh.
* D-Fructose 1,6-bisphosphate => D-Fructose 6-phosphate. D-Fructose 1,6-bisphosphate + H2O <=> D-Fructose 6-phosphate + Orthophosphate (R00762, EC 3.1.3.11). Catalysed by fructose-1,6-bisphosphatase II: glpX (IAI47_00820); fructose-1,6-bisphosphatase I: fbp (IAI47_02750).
* 2-Phospho-D-glycerate <=> 3-Phospho-D-glycerate (R01518, EC 5.4.2.11). Catalysed by 2,3-bisphosphoglycerate-dependent phosphoglycerate mutase: gpmA (IAI47_13600); 2,3-bisphosphoglycerate-dependent phosphoglycerate mutase: gpmB (IAI47_16245).
* Formate => CO2. Formate + NAD+ <=> H+ + CO2 + NADH (R00519, EC 1.17.1.9). Catalysed by formate dehydrogenase major subunit: fdhF (IAI47_20270).
* S-Formylglutathione => Formate. S-Formylglutathione + H2O <=> Formate + Glutathione (R00527, EC 3.1.2.12). Catalysed by S-formylglutathione hydrolase: fghA (IAI47_06700).

Name of this pathway: Methane metabolism - Pantoea sp. MT58
KEGG pathway pamt00680
Class: Metabolism > Energy metabolism

[Modules complete in this genome]
* Serine biosynthesis, glycerate-3P => serine (M00020)
